Lactobacillus delbrueckii subsp. lactis strain KCCM 34717 (Tjmoutinho/Lactobacillus): Terpenoid backbone biosynthesis
Organism: Lactobacillus delbrueckii subsp. lactis
9 reactions and 8 genes.
The model file names no subsystems; reactions are grouped by the subsystem or pathway that their identifiers have in BiGG, VMH, KEGG or MetaCyc, so a group may be only a fragment of its pathway.

1. ATP:(R)-mevalonate 5-phosphotransferase, EC 2.7.1.36
   ATP + Mevalonic acid <-> ADP + H+ + 5-phosphomevalonate  (cytosol)
   Genes: 29397_._15_._peg_._835 or 29397_._15_._peg_._1795

2. ATP:(R)-5-phosphomevalonate phosphotransferase, EC 2.7.4.2
   ATP + H+ + 5-phosphomevalonate <-> ADP + 5-diphosphomevalonate  (cytosol)
   Genes: 29397_._15_._peg_._838

3. ATP:(R)-5-diphosphomevalonate carboxy-lyase (adding ATP; isopentenyl-diphosphate-forming), EC 4.1.1.33
   ATP + 5-diphosphomevalonate -> ADP + Phosphate + CO2 + Isopentenyldiphosphate  (cytosol)
   Genes: 29397_._15_._peg_._836

4. Isopentenyl-diphosphate delta3-delta2-isomerase, EC 5.3.3.2
   Isopentenyldiphosphate <-> DMAPP  (cytosol)
   Genes: 29397_._15_._peg_._839

5. Dimethylallyl-diphosphate:isopentenyl-diphosphate, EC 2.5.1.1
   Isopentenyldiphosphate + DMAPP -> PPi + H+ + Geranyldiphosphate  (cytosol)
   Genes: 29397_._15_._peg_._384

6. Geranyl-diphosphate:isopentenyl-diphosphate geranyltrans-transferase, EC 2.5.1.10
   Isopentenyldiphosphate + Geranyldiphosphate -> PPi + H+ + Farnesyldiphosphate  (cytosol)
   Genes: 29397_._15_._peg_._384 or 29397_._15_._peg_._384

7. Undecaprenyl diphosphate synthase, EC 2.5.1.31
   8 Isopentenyldiphosphate + Farnesyldiphosphate <-> 8 PPi + 8 H+ + Bactoprenyl diphosphate  (cytosol)
   Genes: 29397_._15_._peg_._515

8. (2E,6E)-farnesyl-diphosphate:isopentenyl-diphosphate farnesyltranstransferase (adding 3 isopentenyl units), EC 2.5.1.83
   3 Isopentenyldiphosphate + Farnesyldiphosphate -> 3 PPi + 3 H+ + all-trans-Hexaprenyl diphosphate  (cytosol)

9. (R)-Mevalonate:NAD+ oxidoreductase (CoA-acetylating), EC 1.1.1.88
   2 NAD + CoA + Mevalonic acid <-> 2 NADH + 2 H+ + HMG-CoA  (cytosol)
   Genes: 29397_._15_._peg_._944

Genes: 29397_._15_._peg_._839, 29397_._15_._peg_._836, 29397_._15_._peg_._835, 29397_._15_._peg_._1795, 29397_._15_._peg_._944, 29397_._15_._peg_._384, 29397_._15_._peg_._838, 29397_._15_._peg_._515